One subsystem of 548476.3 (emmamglass/ProbioticsAndWomensHealth), a genome-scale metabolic model of Corynebacterium aurimucosum ATCC 700975: 4 reactions and 5 genes.
The model file names no subsystems; reactions are grouped by the subsystem or pathway that their identifiers have in BiGG, VMH, KEGG or MetaCyc, so a group may be only a fragment of its pathway.
Identifiers like car:cauri_2099 are KEGG genes, often of other species, which seem to stand in for this genome's matching genes.

1. Glutamate Racemase, EC 5.1.1.3
   L-Glutamate <=> D-Glutamate  (cytosol)
   Genes: car:cauri_2099

2. UDP-N-acetylmuramoyl-L-alanine:D-glutamate ligase(ADP-forming), EC 6.3.2.9
   UDP-N-acetylmuramoyl-L-alanine + ATP + D-Glutamate => UDP-N-acetylmuramoyl-L-alanyl-D-glutamate + ADP + Phosphate + H+  (cytosol)
   Genes: car:cauri_1669

3. UDP-N-acetylmuramate:L-alanine ligase (ADP-forming), EC 6.3.2.8
   ATP + L-Alanine + UDP-MurNAc => UDP-N-acetylmuramoyl-L-alanine + ADP + Phosphate + H+  (cytosol)
   Genes: ndk:I601_2734 or car:cauri_1666

4. D-Glutamine amidohydrolase, EC 3.5.1.2, 3.5.1.35, 3.5.1.38
   D-Glutamine + H2O => NH3 + D-Glutamate  (cytosol)
   Genes: car:cauri_1708

Subsystem: D-Glutamine and D-glutamate metabolism